One subsystem of PlantCoreMetabolism v1.3.0 (cropsinsilico/tissue-specific-FBA-models), a genome-scale metabolic model of an organism or community that the file does not name: 19 reactions.

1. LEUCINE--TRNA-LIGASE-RXN:Leucine--tRNA ligase, EC 6.1.1.4
   0.35 aATP + LEU_tRNAs + L-Leucine + 0.65 ATP + H+ -> Charged LEU tRNAs + AMP + 0.65 PPi + 0.35 aPPI  (cytoplasm)

2. ASPARTATE--TRNA-LIGASE-RXN:Aspartate--tRNA ligase, EC 6.1.1.12
   0.65 ATP + H+ + 0.35 aATP + L-ASPARTATE + ASP_tRNAs -> 0.65 PPi + 0.35 aPPI + AMP + Charged ASP tRNAs  (cytoplasm)

3. GLUTAMINE--TRNA-LIGASE-RXN:Glutamine--tRNA ligase, EC 6.1.1.18
   H+ + L-Glutamine + 0.65 ATP + 0.35 aATP + GLN_tRNAs -> 0.35 aPPI + 0.65 PPi + AMP + Charged GLN tRNAs  (cytoplasm)

4. TRYTOPHAN--TRNA-LIGASE-RXN:Tryptophan--tRNA ligase, EC 6.1.1.4
   H+ + L-Tryptophan + 0.65 ATP + Charged TRP tRNAs + 0.35 aATP -> 0.65 PPi + AMP + Charged TRP tRNAs + 0.35 aPPI  (cytoplasm)

5. SERINE--TRNA-LIGASE-RXN:Serine--tRNA ligase, EC 6.1.1.11
   SER_tRNAs + L-Serine + H+ + 0.65 ATP + 0.35 aATP -> AMP + 0.65 PPi + 0.35 aPPI + Charged SER tRNAs  (cytoplasm)

6. HISTIDINE--TRNA-LIGASE-RXN:Histidine--tRNA ligase, EC 6.1.1.21
   H+ + HIS_tRNAs + 0.35 aATP + L-Histidine + 0.65 ATP -> 0.35 aPPI + Charged HIS tRNAs + 0.65 PPi + AMP  (cytoplasm)

7. THREONINE--TRNA-LIGASE-RXN:Threonine--tRNA ligase, EC 6.1.1.3
   H+ + 0.65 ATP + THR_tRNAs + 0.35 aATP + L-Threonine -> 0.35 aPPI + 0.65 PPi + AMP + Charged THR tRNAs  (cytoplasm)

8. CYSTEINE--TRNA-LIGASE-RXN:Cysteine--tRNA ligase, EC 6.1.1.4
   0.35 aATP + L-Cysteine + 0.65 ATP + Charged CYS tRNAs + H+ -> 0.65 PPi + Charged CYS tRNAs + AMP + 0.35 aPPI  (cytoplasm)

9. LYSINE--TRNA-LIGASE-RXN:Lysine--tRNA ligase, EC 6.1.1.6
   H+ + L-Lysine + 0.65 ATP + 0.35 aATP + LYS_tRNAs -> 0.65 PPi + AMP + 0.35 aPPI + Charged LYS tRNAs  (cytoplasm)

10. ISOLEUCINE--TRNA-LIGASE-RXN:Isoleucine--tRNA ligase, EC 6.1.1.5
   0.65 ATP + H+ + L-Isoleucine + ILE_tRNAs + 0.35 aATP -> AMP + Charged ILE tRNAs + 0.65 PPi + 0.35 aPPI  (cytoplasm)

11. GLYCINE--TRNA-LIGASE-RXN:Glycine--tRNA ligase, EC 6.1.1.14
   GLY_tRNAs + H+ + 0.65 ATP + 0.35 aATP + Glycine -> AMP + 0.35 aPPI + 0.65 PPi + Charged GLY tRNAs  (cytoplasm)

12. ALANINE--TRNA-LIGASE-RXN:Alanine--tRNA ligase, EC 6.1.1.7
   0.65 ATP + L-ALPHA-ALANINE + 0.35 aATP + H+ + ALA_tRNAs -> 0.35 aPPI + Charged ALA tRNAs + AMP + 0.65 PPi  (cytoplasm)

13. PHENYLALANINE--TRNA-LIGASE-RXN:Phenylalanine--tRNA ligase, EC 6.1.1.20
   0.35 aATP + PHE_tRNAs + 0.65 ATP + L-Phenylalanine + H+ -> AMP + 0.35 aPPI + Charged PHE tRNAs + 0.65 PPi  (cytoplasm)

14. TYROSINE--TRNA-LIGASE-RXN:Tyrosine--tRNA ligase, EC 6.1.1.1
   H+ + L-Tyrosine + 0.65 ATP + TYR_tRNAs + 0.35 aATP -> 0.65 PPi + 0.35 aPPI + Charged TYR tRNAs + AMP  (cytoplasm)

15. VALINE--TRNA-LIGASE-RXN:Valine--tRNA ligase, EC 6.1.1.9
   0.65 ATP + L-Valine + 0.35 aATP + VAL_tRNAs + H+ -> 0.35 aPPI + AMP + 0.65 PPi + Charged VAL tRNAs  (cytoplasm)

16. METHIONINE--TRNA-LIGASE-RXN:Methionine--tRNA ligase, EC 6.1.1.10
   0.65 ATP + MET_tRNAs + 0.35 aATP + L-Methionine + H+ -> 0.35 aPPI + AMP + Charged MET tRNAs + 0.65 PPi  (cytoplasm)

17. PROLINE--TRNA-LIGASE-RXN:Proline--tRNA ligase, EC 6.1.1.4
   Charged PRO tRNAs + L-Proline + 0.35 aATP + 0.65 ATP + H+ -> 0.35 aPPI + AMP + 0.65 PPi + Charged PRO tRNAs  (cytoplasm)

18. ASPARAGINE--TRNA-LIGASE-RXN:Asparagine--tRNA ligase, EC 6.1.1.22
   0.35 aATP + ASN_tRNAs + 0.65 ATP + H+ + L-Asparagine -> 0.35 aPPI + AMP + Charged ASN tRNAs + 0.65 PPi  (cytoplasm)

19. ARGININE--TRNA-LIGASE-RXN:Arginine--tRNA ligase, EC 6.1.1.19
   H+ + ARG_tRNAs + L-Arginine + 0.35 aATP + 0.65 ATP -> AMP + 0.35 aPPI + 0.65 PPi + Charged ARG tRNAs  (cytoplasm)

Subsystem: tRNAchargingpathway